phaeogem Ectocarpus sp2 MALE: L-leucine degradation I
Organism: Ectocarpus
5 reactions and 18 genes.

- L-leucine + 2-oxoglutarate <-> L-glutamate + 4-methyl-2-oxopentanoate in the cytosol. L-Leucine:2-oxoglutarate aminotransferase, encoded by (Ecto_sp2_M_contig9468_16376_1) or (Ecto_sp2_M_contig5337_11884_1) or (Ecto_sp2_M_contig9246_16186_1).
- (S)-3-hydroxy-3-methylglutaryl-CoA -> acetoacetate + acetyl-CoA in the cytosol. (S)-3-Hydroxy-3-methylglutaryl-CoA acetoacetate-lyase, encoded by (Ecto_sp2_M_contig2702_7460_1) or (Ecto_sp2_M_contig1629_3987_1).
- (S)-3-hydroxy-3-methylglutaryl-CoA <-> H2O + 3-methylglutaconyl-CoA in the cytosol. (S)-3-Hydroxy-3-methylglutaryl-CoA hydro-lyase, encoded by Ecto_sp2_M_contig3453_8967_1.
- 3-methylbutanoyl-CoA + an oxidized electron-transfer flavoprotein + H+ -> 3-methylcrotonyl-CoA + a reduced electron-transfer flavoprotein in the cytosol. 3-methylbutanoyl-CoA:(acceptor) oxidoreductase, encoded by Ecto_sp2_M_contig276_7572_1.
- 3-methylcrotonyl-CoA + hydrogencarbonate + ATP -> 3-methylglutaconyl-CoA + ADP + phosphate + H+ in the cytosol. methylcrotonoyl-CoA carboxylase, encoded by (Ecto_sp2_M_contig5882_12620_1 and Ecto_sp2_M_contig4812_11110_1) or (Ecto_sp2_M_contig12644_1925_1) or (Ecto_sp2_M_contig984_16713_1) or (Ecto_sp2_M_contig2540_7068_1) or (Ecto_sp2_M_contig2962_8021_1) or (Ecto_sp2_M_contig12644_1925_1 and Ecto_sp2_M_contig3559_9160_1) or (Ecto_sp2_M_contig1744_4505_1) or (Ecto_sp2_M_contig4812_11110_1) or (Ecto_sp2_M_contig6381_13243_1) or (Ecto_sp2_M_contig15699_3710_1) or (Ecto_sp2_M_contig5882_12620_1) or (Ecto_sp2_M_contig3559_9160_1) or (Ecto_sp2_M_contig1629_3987_1) or (Ecto_sp2_M_contig6429_13321_1).